iJB785 (BioModels BIOMD0000001083): Tetracycline biosynthesis
Organism: an unnamed organism
1 reaction and 4 genes.
The model assigns no subsystems; reactions are grouped by the KEGG pathway of their KEGG reaction, so a group may be only a fragment of its pathway.

1. Acetyl-CoA carboxylase (ACCOAC), EC 6.4.1.2
   Acetyl-CoA + ATP + Bicarbonate → ADP + H+ + Malonyl CoA + Phosphate  (cytosol)
   Genes: SYNPCC7942_RS07060 and SYNPCC7942_RS08145 and SYNPCC7942_RS09925 and SYNPCC7942_RS13030
   Rhea 11308, 11311; KEGG R00742; MetaNetX MNXR95219

Genes: SYNPCC7942_RS07060, SYNPCC7942_RS08145, SYNPCC7942_RS09925, SYNPCC7942_RS13030